2-Oxocarboxylic acid metabolism - Caulobacter sp. FWC26
KEGG pathway cauf01210
Organism: Caulobacter sp. FWC26 (Prokaryotes > Bacteria > Alphaproteobacteria > Caulobacter)
The steps and any description are KEGG's general ones. This genome's genes are matched to them by orthology.
Only part of this genome's gene assignments is listed here.
Class: Pathway map

Valine/isoleucine biosynthesis, pyruvate => valine / 2-oxobutanoate => isoleucine (module M00019, complete in this genome)
(1) Pyruvate => (S)-2-Acetolactate. (S)-2-Acetolactate + CO2 <=> 2 Pyruvate (R00226, EC 2.2.1.6). Catalysed by acetolactate synthase I/II/III large subunit: CSW63_03675, CSW63_09850, CSW63_20540; acetolactate synthase I/III small subunit: ilvN (CSW63_09845).
(2) (S)-2-Acetolactate <=> 3-Hydroxy-3-methyl-2-oxobutanoic acid (R05071, EC 1.1.1.86). Catalysed by ketol-acid reductoisomerase: ilvC (CSW63_09735).
(3) 3-Hydroxy-3-methyl-2-oxobutanoic acid => (R)-2,3-Dihydroxy-3-methylbutanoate. (R)-2,3-Dihydroxy-3-methylbutanoate + NADP+ <=> 3-Hydroxy-3-methyl-2-oxobutanoic acid + NADPH + H+ (R04440, EC 1.1.1.86). Catalysed by ketol-acid reductoisomerase: ilvC.
Alternative to steps 2-3: (S)-2-Acetolactate => (R)-2,3-Dihydroxy-3-methylbutanoate. (R)-2,3-Dihydroxy-3-methylbutanoate + NADP+ <=> (S)-2-Acetolactate + NADPH + H+ (R04439, EC 1.1.1.86). Catalysed by ketol-acid reductoisomerase: ilvC.
(4) (R)-2,3-Dihydroxy-3-methylbutanoate => 3-Methyl-2-oxobutanoic acid. (R)-2,3-Dihydroxy-3-methylbutanoate <=> 3-Methyl-2-oxobutanoic acid + H2O (R04441, EC 4.2.1.9). Catalysed by dihydroxy-acid dehydratase: CSW63_06225.
(5) 3-Methyl-2-oxobutanoic acid <=> L-Valine. L-Valine + 2-Oxoglutarate <=> 3-Methyl-2-oxobutanoic acid + L-Glutamate (R01214, EC 2.6.1.42). Catalysed by branched-chain amino acid aminotransferase: CSW63_06680, CSW63_06805.
(6) New starting compound: 2-Oxobutanoate => (S)-2-Aceto-2-hydroxybutanoate. Pyruvate + 2-Oxobutanoate <=> (S)-2-Aceto-2-hydroxybutanoate + CO2 (R08648, EC 2.2.1.6). Catalysed by acetolactate synthase I/II/III large subunit: CSW63_03675, CSW63_09850, CSW63_20540; acetolactate synthase I/III small subunit: ilvN.
(7) (S)-2-Aceto-2-hydroxybutanoate <=> (R)-3-Hydroxy-3-methyl-2-oxopentanoate (R05069, EC 1.1.1.86). Catalysed by ketol-acid reductoisomerase: ilvC.
(8) (R)-3-Hydroxy-3-methyl-2-oxopentanoate => (R)-2,3-Dihydroxy-3-methylpentanoate. (R)-2,3-Dihydroxy-3-methylpentanoate + NADP+ <=> (R)-3-Hydroxy-3-methyl-2-oxopentanoate + NADPH + H+ (R05068, EC 1.1.1.86). Catalysed by ketol-acid reductoisomerase: ilvC.
(9) (R)-2,3-Dihydroxy-3-methylpentanoate => (S)-3-Methyl-2-oxopentanoic acid. (R)-2,3-Dihydroxy-3-methylpentanoate <=> (S)-3-Methyl-2-oxopentanoic acid + H2O (R05070, EC 4.2.1.9). Catalysed by dihydroxy-acid dehydratase: CSW63_06225.
(10) (S)-3-Methyl-2-oxopentanoic acid <=> L-Isoleucine. L-Isoleucine + 2-Oxoglutarate <=> (S)-3-Methyl-2-oxopentanoic acid + L-Glutamate (R02199, EC 2.6.1.42). Catalysed by branched-chain amino acid aminotransferase: CSW63_06680, CSW63_06805.

Citrate cycle, first carbon oxidation, oxaloacetate => 2-oxoglutarate (module M00010, complete in this genome)
(1) Oxaloacetate + Acetyl-CoA => Citrate. Citrate + CoA <=> Acetyl-CoA + H2O + Oxaloacetate (R00351, EC 2.3.3.1). Catalysed by citrate synthase: gltA (CSW63_12575), CSW63_22575, CSW63_22580.
(2) Citrate => Isocitrate. Citrate <=> cis-Aconitate + H2O (R01325, EC 4.2.1.3). Catalysed by aconitate hydratase A / 2-methylisocitrate dehydratase: acnA (CSW63_22705). Then: Isocitrate <=> cis-Aconitate + H2O (R01900, EC 4.2.1.3). Catalysed by aconitate hydratase A / 2-methylisocitrate dehydratase: acnA. Alternatively: Citrate <=> Isocitrate (R01324, EC 4.2.1.3). Catalysed by aconitate hydratase A / 2-methylisocitrate dehydratase: acnA.
(3) Isocitrate => 2-Oxoglutarate. Isocitrate + NADP+ <=> Oxalosuccinate + NADPH + H+ (R01899, EC 1.1.1.42). Catalysed by isocitrate dehydrogenase: CSW63_17100. Then: Oxalosuccinate <=> 2-Oxoglutarate + CO2 (R00268, EC 1.1.1.42). Catalysed by isocitrate dehydrogenase: CSW63_17100. Alternatively: Isocitrate + NADP+ <=> 2-Oxoglutarate + CO2 + NADPH + H+ (R00267, EC 1.1.1.42). Catalysed by isocitrate dehydrogenase: CSW63_17100.

Ornithine biosynthesis, glutamate => ornithine (module M00028, complete in this genome)
(1) L-Glutamate => N-Acetyl-L-glutamate. Acetyl-CoA + L-Glutamate <=> CoA + N-Acetyl-L-glutamate (R00259, EC 2.3.1.1). Catalysed by glutamate N-acetyltransferase / amino-acid N-acetyltransferase: argJ (CSW63_06115); N-acetylglutamate synthase: CSW63_15920.
(2) N-Acetyl-L-glutamate => N-Acetyl-L-glutamate 5-phosphate. ATP + N-Acetyl-L-glutamate <=> ADP + N-Acetyl-L-glutamate 5-phosphate (R02649, EC 2.7.2.8). Catalysed by acetylglutamate kinase: argB (CSW63_21140).
(3) N-Acetyl-L-glutamate 5-phosphate => N-Acetyl-L-glutamate 5-semialdehyde. N-Acetyl-L-glutamate 5-semialdehyde + Orthophosphate + NADP+ <=> N-Acetyl-L-glutamate 5-phosphate + NADPH + H+ (R03443, EC 1.2.1.38). Catalysed by N-acetyl-gamma-glutamyl-phosphate reductase: argC (CSW63_13865).
(4) N-Acetyl-L-glutamate 5-semialdehyde => N-Acetylornithine. N-Acetylornithine + 2-Oxoglutarate <=> N-Acetyl-L-glutamate 5-semialdehyde + L-Glutamate (R02283, EC 2.6.1.11). Catalysed by acetylornithine/N-succinyldiaminopimelate aminotransferase: CSW63_16130.
(5) N-Acetylornithine => L-Ornithine. N-Acetylornithine + H2O <=> Acetate + L-Ornithine (R00669, EC 3.5.1.16). Catalysed by acetylornithine deacetylase: argE (CSW63_22520). Alternatively: N-Acetylornithine + L-Glutamate <=> L-Ornithine + N-Acetyl-L-glutamate (R02282, EC 2.3.1.35). Catalysed by glutamate N-acetyltransferase / amino-acid N-acetyltransferase: argJ.

Leucine biosynthesis, 2-oxoisovalerate => 2-oxoisocaproate (module M00432, complete in this genome)
(1) 3-Methyl-2-oxobutanoic acid + Acetyl-CoA => alpha-Isopropylmalate. alpha-Isopropylmalate + CoA <=> Acetyl-CoA + 3-Methyl-2-oxobutanoic acid + H2O (R01213, EC 2.3.3.13). Catalysed by 2-isopropylmalate synthase: CSW63_10590.
(2) alpha-Isopropylmalate => (2R,3S)-3-Isopropylmalate. alpha-Isopropylmalate <=> 2-Isopropylmaleate + H2O (R03968, EC 4.2.1.33). Catalysed by 3-isopropylmalate/(R)-2-methylmalate dehydratase large subunit: leuC (CSW63_21580); 3-isopropylmalate/(R)-2-methylmalate dehydratase small subunit: leuD (CSW63_21585). Then: (2R,3S)-3-Isopropylmalate <=> 2-Isopropylmaleate + H2O (R04001, EC 4.2.1.33). Catalysed by 3-isopropylmalate/(R)-2-methylmalate dehydratase large subunit: leuC; 3-isopropylmalate/(R)-2-methylmalate dehydratase small subunit: leuD.
(3) (2R,3S)-3-Isopropylmalate => 4-Methyl-2-oxopentanoate. (2R,3S)-3-Isopropylmalate + NAD+ <=> (2S)-2-Isopropyl-3-oxosuccinate + NADH + H+ (R04426, EC 1.1.1.85). Catalysed by 3-isopropylmalate dehydrogenase: leuB (CSW63_21595). Then: 4-Methyl-2-oxopentanoate + CO2 <=> (2S)-2-Isopropyl-3-oxosuccinate (R01652). Non-enzymatic.

Isoleucine biosynthesis, pyruvate => 2-oxobutanoate (module M00535, partly present)
(1) Pyruvate => (R)-2-Methylmalate. Reaction R07399.
(2) (R)-2-Methylmalate => 2-Methylmaleate. (R)-2-Methylmalate <=> 2-Methylmaleate + H2O (R03896, EC 4.2.1.35). Catalysed by 3-isopropylmalate/(R)-2-methylmalate dehydratase large subunit: leuC; 3-isopropylmalate/(R)-2-methylmalate dehydratase small subunit: leuD.
(3) 2-Methylmaleate => D-erythro-3-Methylmalate. 2-Methylmaleate + H2O <=> D-erythro-3-Methylmalate (R03898, EC 4.2.1.35). Catalysed by 3-isopropylmalate/(R)-2-methylmalate dehydratase large subunit: leuC; 3-isopropylmalate/(R)-2-methylmalate dehydratase small subunit: leuD.
(4) D-erythro-3-Methylmalate => 2-Oxobutanoate. 2-Oxobutanoate + CO2 + NADH + H+ <=> D-erythro-3-Methylmalate + NAD+ (R00994, EC 1.1.1.85). Catalysed by 3-isopropylmalate dehydrogenase: leuB.

Further reactions
L-Aspartate => 4-Phospho-L-aspartate. ATP + L-Aspartate <=> ADP + 4-Phospho-L-aspartate (R00480, EC 2.7.2.4). Catalysed by aspartate kinase: CSW63_18935.
4-Phospho-L-aspartate => L-Aspartate 4-semialdehyde. L-Aspartate 4-semialdehyde + Orthophosphate + NADP+ <=> 4-Phospho-L-aspartate + NADPH + H+ (R02291, EC 1.2.1.11). Catalysed by aspartate-semialdehyde dehydrogenase: CSW63_02625, CSW63_21295.
Links 2-Oxoglutarate + L-Phenylalanine and L-Glutamate + Phenylpyruvate. L-Phenylalanine + 2-Oxoglutarate <=> Phenylpyruvate + L-Glutamate (R00694, EC 2.6.1.1). Catalysed by aspartate aminotransferase: CSW63_10555.
Links 2-Oxoglutarate + L-Tyrosine and L-Glutamate + 3-(4-Hydroxyphenyl)pyruvate. L-Tyrosine + 2-Oxoglutarate <=> 3-(4-Hydroxyphenyl)pyruvate + L-Glutamate (R00734, EC 2.6.1.1). Catalysed by aspartate aminotransferase: CSW63_10555.
2-Oxoglutarate => Succinyl-CoA. 2-Oxoglutarate + CoA + NAD+ <=> Succinyl-CoA + CO2 + NADH + H+ (R08549, EC 1.2.1.105). Catalysed by 2-oxoglutarate dehydrogenase E1 component: CSW63_20860; dihydrolipoyl dehydrogenase: lpdA (CSW63_00580), lpdA (CSW63_12030), CSW63_20835; 2-oxoglutarate dehydrogenase E2 component (dihydrolipoamide succinyltransferase): odhB (CSW63_20855).
2-Oxoadipate => Glutaryl-CoA. 2-Oxoadipate + CoA + NAD+ <=> Glutaryl-CoA + CO2 + NADH + H+ (R01933, EC 1.2.1.-). Catalysed by dihydrolipoyl dehydrogenase: lpdA, CSW63_20835; 2-oxoglutarate dehydrogenase E2 component (dihydrolipoamide succinyltransferase): odhB.
Pyruvate => Acetyl-CoA. Pyruvate + CoA + NAD+ <=> Acetyl-CoA + CO2 + NADH + H+ (R00209, EC 1.2.1.104). Catalysed by pyruvate dehydrogenase E1 component subunit alpha: pdhA (CSW63_12010); pyruvate dehydrogenase E1 component subunit beta: CSW63_12015; pyruvate dehydrogenase E1 component: CSW63_09335; dihydrolipoyl dehydrogenase: lpdA, CSW63_20835; pyruvate dehydrogenase E2 component (dihydrolipoyllysine-residue acetyltransferase): CSW63_12020.
3-Methyl-2-oxobutanoic acid => 2-Methylpropanoyl-CoA. 3-Methyl-2-oxobutanoic acid + CoA + NAD+ <=> 2-Methylpropanoyl-CoA + CO2 + NADH + H+ (R01210, EC 1.2.1.25). Catalysed by 2-oxoisovalerate dehydrogenase E1 component subunit alpha: CSW63_00565; 2-oxoisovalerate dehydrogenase E1 component subunit beta: CSW63_00570; dihydrolipoyl dehydrogenase: lpdA, CSW63_20835; 2-oxoisovalerate dehydrogenase E2 component (dihydrolipoyl transacylase): CSW63_00575.
2-Oxobutanoate <=> (S)-2-Aminobutanoate. (S)-2-Aminobutanoate + 2-Oxoglutarate <=> 2-Oxobutanoate + L-Glutamate (R10991, EC 2.6.1.42). Catalysed by branched-chain amino acid aminotransferase: CSW63_06680, CSW63_06805.
(S)-3-Methyl-2-oxopentanoic acid => (S)-2-Methylbutanoyl-CoA. (S)-3-Methyl-2-oxopentanoic acid + CoA + NAD+ <=> (S)-2-Methylbutanoyl-CoA + CO2 + NADH + H+ (R03171, EC 1.2.1.25). Catalysed by 2-oxoisovalerate dehydrogenase E1 component subunit alpha: CSW63_00565; 2-oxoisovalerate dehydrogenase E1 component subunit beta: CSW63_00570; dihydrolipoyl dehydrogenase: lpdA, CSW63_20835; 2-oxoisovalerate dehydrogenase E2 component (dihydrolipoyl transacylase): CSW63_00575.
Oxaloacetate <=> L-Aspartate. L-Aspartate + 2-Oxoglutarate <=> Oxaloacetate + L-Glutamate (R00355, EC 2.6.1.1). Catalysed by aspartate aminotransferase: CSW63_10555.
alpha-Isopropylmalate => (2R,3S)-3-Isopropylmalate. (2R,3S)-3-Isopropylmalate <=> alpha-Isopropylmalate (R10170, EC 4.2.1.33). Catalysed by 3-isopropylmalate/(R)-2-methylmalate dehydratase large subunit: leuC; 3-isopropylmalate/(R)-2-methylmalate dehydratase small subunit: leuD.
(2R,3S)-3-Isopropylmalate => 4-Methyl-2-oxopentanoate. (2R,3S)-3-Isopropylmalate + NAD+ <=> 4-Methyl-2-oxopentanoate + CO2 + NADH + H+ (R10052, EC 1.1.1.85). Catalysed by 3-isopropylmalate dehydrogenase: leuB.
4-Methyl-2-oxopentanoate <=> L-Leucine. L-Leucine + 2-Oxoglutarate <=> 4-Methyl-2-oxopentanoate + L-Glutamate (R01090, EC 2.6.1.42). Catalysed by branched-chain amino acid aminotransferase: CSW63_06680, CSW63_06805.
4-Methyl-2-oxopentanoate => 3-Methylbutanoyl-CoA. 4-Methyl-2-oxopentanoate + CoA + NAD+ <=> 3-Methylbutanoyl-CoA + CO2 + NADH + H+ (R01651, EC 1.2.1.25). Catalysed by 2-oxoisovalerate dehydrogenase E1 component subunit alpha: CSW63_00565; 2-oxoisovalerate dehydrogenase E1 component subunit beta: CSW63_00570; dihydrolipoyl dehydrogenase: lpdA, CSW63_20835; 2-oxoisovalerate dehydrogenase E2 component (dihydrolipoyl transacylase): CSW63_00575.
2-(2'-Methylthio)ethylmalic acid <=> 3-(2'-Methylthio)ethylmalic acid (R08620, EC 4.2.1.170). Catalysed by 3-isopropylmalate/(R)-2-methylmalate dehydratase large subunit: leuC.
Links 2-Oxo-5-methylthiopentanoic acid and Homomethionine. 2-Oxo-5-methylthiopentanoic acid + L-Amino acid <=> Homomethionine + 2-Oxo acid (R08622, EC 2.6.1.-). Catalysed by branched-chain amino acid aminotransferase: CSW63_06680, CSW63_06805.
2-(3'-Methylthio)propylmalic acid <=> 3-(3'-Methylthio)propylmalic acid (R08624, EC 4.2.1.170). Catalysed by 3-isopropylmalate/(R)-2-methylmalate dehydratase large subunit: leuC.
Links 2-Oxo-6-methylthiohexanoic acid and Dihomomethionine. 2-Oxo-6-methylthiohexanoic acid + L-Amino acid <=> Dihomomethionine + 2-Oxo acid (R08626, EC 2.6.1.-). Catalysed by branched-chain amino acid aminotransferase: CSW63_06680, CSW63_06805.
2-(4'-Methylthio)butylmalic acid <=> 3-(4'-Methylthio)butylmalic acid (R08628, EC 4.2.1.170). Catalysed by 3-isopropylmalate/(R)-2-methylmalate dehydratase large subunit: leuC.
2-(5'-Methylthio)pentylmalic acid <=> 3-(5'-Methylthio)pentylmalic acid (R08634, EC 4.2.1.170). Catalysed by 3-isopropylmalate/(R)-2-methylmalate dehydratase large subunit: leuC.
2-(6'-Methylthio)hexylmalic acid <=> 3-(6'-Methylthio)hexylmalic acid (R08641, EC 4.2.1.170). Catalysed by 3-isopropylmalate/(R)-2-methylmalate dehydratase large subunit: leuC.
2-(7'-Methylthio)heptylmalic acid <=> 3-(7'-Methylthio)heptylmalic acid (R08645, EC 4.2.1.170). Catalysed by 3-isopropylmalate/(R)-2-methylmalate dehydratase large subunit: leuC.

Modules complete in this genome
Valine/isoleucine biosynthesis, pyruvate => valine / 2-oxobutanoate => isoleucine (M00019)
Ornithine biosynthesis, glutamate => ornithine (M00028)
Citrate cycle, first carbon oxidation, oxaloacetate => 2-oxoglutarate (M00010)
Citrate cycle, second carbon oxidation, 2-oxoglutarate => oxaloacetate (M00011)
Leucine biosynthesis, 2-oxoisovalerate => 2-oxoisocaproate (M00432)
Pyruvate oxidation, pyruvate => acetyl-CoA (M00307)
